MegaModel for ASV00196;seqs=148906;samples=129 from 1 members (ModelSEED/MicrobiomeNotebooks): Nucleotide Metabolism
Organism: Holdemanella biformis DSM 3989
3 reactions and 3 genes.
The model file names no subsystems; reactions are grouped by the subsystem or pathway that their identifiers have in BiGG, VMH, KEGG or MetaCyc, so a group may be only a fragment of its pathway.

1. adenylate kinase (Inorganic triphosphate), EC 2.7.4.3
   triphosphate(5-) + AMP <-> Diphosphate + ADP  (cytosol)
   Genes: 518637.5.peg.810
   MetaNetX MNXR480

2. Phosphoribosylaminoimidazole carboxylase, EC 4.1.1.21
   Bicarbonate + 5-amino-1-(5-phospho-D-ribosyl)imidazole + ATP -> 5-amino-1-(5-phospho-D-ribosyl)imidazole-4-carboxylate + ADP + proton + hydrogenphosphate  (cytosol)
   Genes: 518637.5.1664_22.peg
   MetaNetX MNXR79878

3. CTP Synthase (NH3), EC 6.3.4.2
   UTP + ATP + Ammonium -> ADP + CTP + 2 proton + hydrogenphosphate  (cytosol)
   Genes: 518637.5.peg.1011
   Rhea 16600; KEGG R00571; MetaNetX MNXR96944

Genes: 518637.5.peg.810, 518637.5.1664_22.peg, 518637.5.peg.1011